glycerol-3-phosphate to hydrogen peroxide electron transport in Hyphomicrobium nitrativorans
Subsystem of Hyphomicrobium-nitrativorans (paromita98/RECONSTRUCTION-OF-GENOME-SCALE-METABOLIC-MODEL), a genome-scale metabolic model of Hyphomicrobium nitrativorans. It holds 7 reactions and 1 gene.

- Glycerol-3-phosphate + Menaquinone 7 → Glycerone-phosphate + mql7 in the cytosol. glycerol-3-phosphate dehydrogenase (menaquinone 7) (EC 1.1.5.3), encoded by NC_022997_1_2794504_2795919.
- Glycerol-3-phosphate + Ubiquinone-8 → Glycerone-phosphate + Ubiquinol-8 in the cytosol. sn-glycerol 3-phosphate:ubiquinone-8 oxidoreductase (EC 1.1.5.3), encoded by NC_022997_1_2794504_2795919.
- Glycerol-3-phosphate + Menaquinone 8 → Glycerone-phosphate + Menaquinol 8 in the cytosol. glycerol-3-phosphate dehydrogenase (menaquinone-8) (EC 1.1.5.3), encoded by NC_022997_1_2794504_2795919.
- Glycerol-3-phosphate + 2-Demethylmenaquinone 8 → Glycerone-phosphate + 2-Demethylmenaquinol 8 in the cytosol. anaerobic glycerol-3-phosphate dehydrogenase (EC 1.1.5.3), encoded by NC_022997_1_2794504_2795919.
- Glycerol-3-phosphate + methylmenaquinone 7 → Glycerone-phosphate + methymenaquinol 7 in the cytosol. glycerol-3-phosphate dehydrogenase (methylmenaquinone 7) (EC 1.1.5.3), encoded by NC_022997_1_2794504_2795919.
- Glycerol-3-phosphate + Q → Glycerone-phosphate + QH2 in the cytosol. sn-glycerol 3-phosphate:ubiquinone oxidoreductase (EC 1.1.5.3), encoded by NC_022997_1_2794504_2795919.
- Glycerol-3-phosphate + Chinone → Glycerone-phosphate + Quinol in the cytosol. sn-glycerol 3-phosphate:quinone oxidoreductase (EC 1.1.5.3), encoded by NC_022997_1_2794504_2795919.